# Cardiolipin Biosynthesis CL(20:2(11Z,14Z)/22:6(4Z,7Z,10Z,13Z,16Z,19Z)/22:5(4Z,7Z,10Z,13Z,16Z)/20:5(5Z,8Z,11Z,14Z,17Z)) (SMP0256199)

Organism: Homo sapiens
Category: Metabolite Pathway / Metabolic

## Reactions among these elements
1. Dihydroxyacetone phosphate + NADH => Glycerol 3-phosphate + NAD; catalyst: Glycerol-3-phosphate dehydrogenase [NAD(+)], cytoplasmic (GPD1)
2. Eicosadienoyl-CoA + Glycerol 3-phosphate => Coenzyme A + LysoPA(20:2(11Z,14Z)/0:0); catalyst: Glycerol-3-phosphate acyltransferase (GPAM)
3. LysoPA(20:2(11Z,14Z)/0:0) + Docosahexaenoyl-CoA => Coenzyme A + PA(20:2(11Z,14Z)/22:6(4Z,7Z,10Z,13Z,16Z,19Z)); catalyst: 1-Acyl-sn-glycerol-3-phosphate acyltransferase epsilon

## Proteins
Glycerol-3-phosphate dehydrogenase [NAD(+)], cytoplasmic (GPD1, P21695); 1-Acyl-sn-glycerol-3-phosphate acyltransferase epsilon (AGPAT5, Q9NUQ2); Phosphatidate cytidylyltransferase 2 (CDS2, O95674); CDP-diacylglycerol--glycerol-3-phosphate 3-phosphatidyltransferase, mitochondrial (PGS1, Q32NB8); Phosphatidylglycerophosphatase and protein-tyrosine phosphatase 1 (PTPMT1, Q8WUK0); Cardiolipin synthase (CRLS1, Q9UJA2); Glycerol-3-phosphate acyltransferase

## Genes in the diagram
GPAM

## Metabolites
Coenzyme A; Cytidine monophosphate; Cytidine triphosphate; Dihydroxyacetone phosphate; Docosahexaenoyl-CoA; Eicosadienoyl-CoA; Glycerol 3-phosphate; Hydrogen Ion; LysoPA(20:2(11Z,14Z)/0:0); NAD; NADH; PA(20:2(11Z,14Z)/22:6(4Z,7Z,10Z,13Z,16Z,19Z)); PG(16:0/16:0); Phosphate; Pyrophosphate; Water

## Summary
Cardiolipin (CL) is an important component of the inner mitochondrial membrane where it constitutes about 20% of the total lipid composition. It is essential for the optimal function of numerous enzymes that are involved in mitochondrial energy metabolism (Wikipedia). Cardiolipin biosynthesis occurs mainly in the mitochondria, but there also exists an alternative synthesis route for CDP-diacylglycerol that takes place in the endoplasmic reticulum. This second route may supplement this pathway. All membrane-localized enzymes are coloured dark green in the image. First, dihydroxyacetone phosphate (or glycerone phosphate) from glycolysis is used by the cytosolic enzyme glycerol-3-phosphate dehydrogenase [NAD(+)] to synthesize sn-glycerol 3-phosphate. Second, the mitochondrial outer membrane enzyme glycerol-3-phosphate acyltransferase esterifies an acyl-group to the sn-1 position of sn-glycerol 3-phosphate to form 1-acyl-sn-glycerol 3-phosphate (lysophosphatidic acid or LPA). Third, the enzyme 1-acyl-sn-glycerol-3-phosphate acyltransferase converts LPA into phosphatidic acid (PA or 1,2-diacyl-sn-glycerol 3-phosphate) by esterifying an acyl-group to the sn-2 position of the glycerol backbone. PA is then transferred to the inner mitochondrial membrane to continue cardiolipin synthesis. Fourth, magnesium-dependent phosphatidate cytidylyltransferase catalyzes the conversion of PA into CDP-diacylglycerol. Fifth, CDP-diacylglycerol--glycerol-3-phosphate 3-phosphatidyltransferase synthesizes phosphatidylglycerophosphate (PGP). Sixth, phosphatidylglycerophosphatase and protein-tyrosine phosphatase dephosphorylates PGP to form phosphatidylglycerol (PG). Last, cardiolipin synthase catalyzes the synthesis of cardiolipin by transferring a phosphatidyl group from a second CDP-diacylglycerol to PG. It requires a divalent metal cation cofactor.

## References
PMID 16678169, PMID 21173190, PMID 22409430, PMID 18238778, PMID 16460752, PMID 24549054, PMID 7772607, PMID 14702039, PMID 17974005